Streptococcus pneumoniae R6 SEED model (ModelSEED/ProjectNotebooks): Threonine and Homoserine Biosynthesis
Organism: Streptococcus pneumoniae R6
4 reactions and 4 genes.

1. ATP:L-aspartate 4-phosphotransferase (rxn00337), EC 2.7.2.4
   ATP + L-Aspartate + H+ <=> ADP + 4-Phospho-L-aspartate  (cytosol)
   Genes: peg.374

2. L-Aspartate-4-semialdehyde:NADP+ oxidoreductase (phosphorylating) (rxn01643), EC 1.2.1.11
   NADPH + 4-Phospho-L-aspartate => NADP + Phosphate + L-Aspartate4-semialdehyde  (cytosol)
   Genes: peg.918

3. L-Homoserine:NAD+ oxidoreductase (rxn01301), EC 1.1.1.3
   NAD + L-Homoserine <=> NADH + H+ + L-Aspartate4-semialdehyde  (cytosol)
   Genes: peg.2183

4. O-Phospho-L-homoserine phospho-lyase (adding water) (rxn01069), EC 4.2.3.1
   H2O + O-Phospho-L-homoserine => Phosphate + H+ + L-Threonine  (cytosol)
   Genes: peg.1875